stellatic acid biosynthesis in an organism or community that the file does not name
Subsystem of GCF_000203855.3_ASM20385v3_genomic (zimmmermann-kogadeeva-group/GEMsembler), a genome-scale metabolic model of an organism or community that the file does not name. It holds 3 reactions and 2 genes.

- Isopentenyldiphosphate + DMAPP <=> PPi + H+ + Geranyldiphosphate in the cytosol. Dimethylallyl-diphosphate:isopentenyl-diphosphate (EC 2.5.1.1), encoded by NC_004567.2_1457048_1457812. KEGG R01658; MetaNetX MNXR97512.
- Isopentenyldiphosphate + Geranyldiphosphate => PPi + H+ + Farnesyldiphosphate in the cytosol. Geranyl-diphosphate:isopentenyl-diphosphate geranyltrans-transferase (EC 2.5.1.10), encoded by NC_004567.2_1457042_1457821. KEGG R02003; MetaNetX MNXR99634.
- Isopentenyldiphosphate + Farnesyldiphosphate => PPi + H+ + Geranylgeranyl diphosphate in the cytosol. trans,trans-Farnesyl-diphosphate:isopentenyl-diphosphate farnesyltranstransferase (EC 2.5.1.29), encoded by NC_004567.2_1457048_1457812. KEGG R02061; MetaNetX MNXR99650.

Genes: NC_004567.2_1457048_1457812, NC_004567.2_1457042_1457821